Transport in an organism or community that the file does not name (part 1 of 14)
Subsystem of metannogen (qiqiguana/candor), a genome-scale metabolic model of an organism or community that the file does not name. It holds 2235 reactions.
The model file names no subsystems; reactions are grouped by the subsystem or pathway that their identifiers have in BiGG, VMH, KEGG or MetaCyc, so a group may be only a fragment of its pathway.

- H2O [bile] <=> H2O [cytosol]. H2O@A <=> H2O@B, no gene assigned.
- H2O [outside the cell] <=> H2O [cytosol]. H2O@A <=> H2O@B, no gene assigned.
- H2O [lysosome] <=> H2O [cytosol]. H2O@A <=> H2O@B, no gene assigned.
- H2O [microsome] <=> H2O [cytosol]. H2O@A <=> H2O@B, no gene assigned.
- H2O [mitochondrium] <=> H2O [cytosol]. H2O@A <=> H2O@B, no gene assigned.
- H2O [peroxysome] <=> H2O [cytosol]. H2O@A <=> H2O@B, no gene assigned.
- H2O [other network] <=> H2O [cytosol]. H2O@A <=> H2O@B, no gene assigned.
- H2O [ribosome] <=> H2O [cytosol]. H2O@A <=> H2O@B, no gene assigned.
- Glutathione [cytosol] + ATP [cytosol] + H2O [cytosol] <=> Glutathione [bile] + ADP [cytosol] + Orthophosphate [cytosol]. Glutathione@cyto + ATP@cyto + H2O@cyto <=> Glutathione@bile + ADP@cyto + Orthophosphate@cyto, no gene assigned.
- Glutathione [cytosol] <=> Glutathione [bile]. Glutathione@cyto <=> Glutathione@bile, no gene assigned.
- Glutathione [cytosol] + ATP [cytosol] + H2O [cytosol] <=> Glutathione [outside the cell] + ADP [cytosol] + Orthophosphate [cytosol]. Glutathione@cyto + ATP@cyto + H2O@cyto <=> Glutathione@ext + ADP@cyto + Orthophosphate@cyto, no gene assigned.
- Glutathione [cytosol] <=> Glutathione [outside the cell]. Glutathione@cyto <=> Glutathione@ext, no gene assigned.
- 5Z,8Z,11Z,14Z Icosatetraenoic acid [outside the cell] + HCO3 [cytosol] + Glutathione [cytosol] <=> 5Z,8Z,11Z,14Z Icosatetraenoic acid [cytosol] + HCO3 [outside the cell] + Glutathione [outside the cell]. _5Z,8Z,11Z,14Z__Icosatetraenoic_acid@ext + HCO3_@cyto + Glutathione@cyto <=> _5Z,8Z,11Z,14Z__Icosatetraenoic_acid@cyto + HCO3_@ext + Glutathione@ext, no gene assigned.
- 1H Imidazole 4 ethanamine [outside the cell] + HCO3 [cytosol] + Glutathione [cytosol] <=> 1H Imidazole 4 ethanamine [cytosol] + HCO3 [outside the cell] + Glutathione [outside the cell]. 1H_Imidazole_4_ethanamine@ext + HCO3_@cyto + Glutathione@cyto <=> 1H_Imidazole_4_ethanamine@cyto + HCO3_@ext + Glutathione@ext, no gene assigned.
- Bilirubin [outside the cell] + HCO3 [cytosol] + Glutathione [cytosol] <=> Bilirubin [cytosol] + HCO3 [outside the cell] + Glutathione [outside the cell]. Bilirubin@ext + HCO3_@cyto + Glutathione@cyto <=> Bilirubin@cyto + HCO3_@ext + Glutathione@ext, no gene assigned.
- L_Noradrenaline [outside the cell] + HCO3 [cytosol] + Glutathione [cytosol] <=> L_Noradrenaline [cytosol] + HCO3 [outside the cell] + Glutathione [outside the cell]. L_Noradrenaline@ext + HCO3_@cyto + Glutathione@cyto <=> L_Noradrenaline@cyto + HCO3_@ext + Glutathione@ext, no gene assigned.
- 3alpha,7alpha,12alpha Trihydroxy 5beta cholanate [outside the cell] + HCO3 [cytosol] + Glutathione [cytosol] <=> 3alpha,7alpha,12alpha Trihydroxy 5beta cholanate [cytosol] + HCO3 [outside the cell] + Glutathione [outside the cell]. 3alpha,7alpha,12alpha_Trihydroxy_5beta_cholanate@ext + HCO3_@cyto + Glutathione@cyto <=> 3alpha,7alpha,12alpha_Trihydroxy_5beta_cholanate@cyto + HCO3_@ext + Glutathione@ext, no gene assigned.
- 3 2 Aminoethyl 1H indol 5 ol [outside the cell] + HCO3 [cytosol] + Glutathione [cytosol] <=> 3 2 Aminoethyl 1H indol 5 ol [cytosol] + HCO3 [outside the cell] + Glutathione [outside the cell]. 3__2_Aminoethyl__1H_indol_5_ol@ext + HCO3_@cyto + Glutathione@cyto <=> 3__2_Aminoethyl__1H_indol_5_ol@cyto + HCO3_@ext + Glutathione@ext, no gene assigned.
- O 4 Hydroxy 3,5 diidophenyl 3,5 diiodo L tyrosine [outside the cell] + HCO3 [cytosol] + Glutathione [cytosol] <=> O 4 Hydroxy 3,5 diidophenyl 3,5 diiodo L tyrosine [cytosol] + HCO3 [outside the cell] + Glutathione [outside the cell]. O__4_Hydroxy_3,5_diidophenyl__3,5_diiodo_L_tyrosine@ext + HCO3_@cyto + Glutathione@cyto <=> O__4_Hydroxy_3,5_diidophenyl__3,5_diiodo_L_tyrosine@cyto + HCO3_@ext + Glutathione@ext, no gene assigned.
- Glycocholate [outside the cell] + HCO3 [cytosol] + Glutathione [cytosol] <=> Glycocholate [cytosol] + HCO3 [outside the cell] + Glutathione [outside the cell]. Glycocholate@ext + HCO3_@cyto + Glutathione@cyto <=> Glycocholate@cyto + HCO3_@ext + Glutathione@ext, no gene assigned.
- Acetylcholine [outside the cell] + HCO3 [cytosol] + Glutathione [cytosol] <=> Acetylcholine [cytosol] + HCO3 [outside the cell] + Glutathione [outside the cell]. Acetylcholine@ext + HCO3_@cyto + Glutathione@cyto <=> Acetylcholine@cyto + HCO3_@ext + Glutathione@ext, no gene assigned.
- Leukotriene_C4 [outside the cell] + HCO3 [cytosol] + Glutathione [cytosol] <=> Leukotriene_C4 [cytosol] + HCO3 [outside the cell] + Glutathione [outside the cell]. Leukotriene_C4@ext + HCO3_@cyto + Glutathione@cyto <=> Leukotriene_C4@cyto + HCO3_@ext + Glutathione@ext, no gene assigned.
- Triiodothyronine [outside the cell] + HCO3 [cytosol] + Glutathione [cytosol] <=> Triiodothyronine [cytosol] + HCO3 [outside the cell] + Glutathione [outside the cell]. Triiodothyronine@ext + HCO3_@cyto + Glutathione@cyto <=> Triiodothyronine@cyto + HCO3_@ext + Glutathione@ext, no gene assigned.
- Dopamine [outside the cell] + HCO3 [cytosol] + Glutathione [cytosol] <=> Dopamine [cytosol] + HCO3 [outside the cell] + Glutathione [outside the cell]. Dopamine@ext + HCO3_@cyto + Glutathione@cyto <=> Dopamine@cyto + HCO3_@ext + Glutathione@ext, no gene assigned.
- Taurocholate [outside the cell] + HCO3 [cytosol] + Glutathione [cytosol] <=> Taurocholate [cytosol] + HCO3 [outside the cell] + Glutathione [outside the cell]. Taurocholate@ext + HCO3_@cyto + Glutathione@cyto <=> Taurocholate@cyto + HCO3_@ext + Glutathione@ext, no gene assigned.
- Taurochenodeoxycholate [outside the cell] + HCO3 [cytosol] + Glutathione [cytosol] <=> Taurochenodeoxycholate [cytosol] + HCO3 [outside the cell] + Glutathione [outside the cell]. Taurochenodeoxycholate@ext + HCO3_@cyto + Glutathione@cyto <=> Taurochenodeoxycholate@cyto + HCO3_@ext + Glutathione@ext, no gene assigned.
- Bilirubin beta diglucuronide [outside the cell] + HCO3 [cytosol] + Glutathione [cytosol] <=> Bilirubin beta diglucuronide [cytosol] + HCO3 [outside the cell] + Glutathione [outside the cell]. Bilirubin_beta_diglucuronide@ext + HCO3_@cyto + Glutathione@cyto <=> Bilirubin_beta_diglucuronide@cyto + HCO3_@ext + Glutathione@ext, no gene assigned.
- Leukotriene_D4 [outside the cell] + HCO3 [cytosol] + Glutathione [cytosol] <=> Leukotriene_D4 [cytosol] + HCO3 [outside the cell] + Glutathione [outside the cell]. Leukotriene_D4@ext + HCO3_@cyto + Glutathione@cyto <=> Leukotriene_D4@cyto + HCO3_@ext + Glutathione@ext, no gene assigned.
- 20_HETE [outside the cell] + HCO3 [cytosol] + Glutathione [cytosol] <=> 20_HETE [cytosol] + HCO3 [outside the cell] + Glutathione [outside the cell]. 20_HETE@ext + HCO3_@cyto + Glutathione@cyto <=> 20_HETE@cyto + HCO3_@ext + Glutathione@ext, no gene assigned.
- Thromboxane_B2 [outside the cell] + HCO3 [cytosol] + Glutathione [cytosol] <=> Thromboxane_B2 [cytosol] + HCO3 [outside the cell] + Glutathione [outside the cell]. Thromboxane_B2@ext + HCO3_@cyto + Glutathione@cyto <=> Thromboxane_B2@cyto + HCO3_@ext + Glutathione@ext, no gene assigned.
- Leukotriene_A4 [outside the cell] + HCO3 [cytosol] + Glutathione [cytosol] <=> Leukotriene_A4 [cytosol] + HCO3 [outside the cell] + Glutathione [outside the cell]. Leukotriene_A4@ext + HCO3_@cyto + Glutathione@cyto <=> Leukotriene_A4@cyto + HCO3_@ext + Glutathione@ext, no gene assigned.
- Leukotriene_B4 [outside the cell] + HCO3 [cytosol] + Glutathione [cytosol] <=> Leukotriene_B4 [cytosol] + HCO3 [outside the cell] + Glutathione [outside the cell]. Leukotriene_B4@ext + HCO3_@cyto + Glutathione@cyto <=> Leukotriene_B4@cyto + HCO3_@ext + Glutathione@ext, no gene assigned.
- Leukotriene_E4 [outside the cell] + HCO3 [cytosol] + Glutathione [cytosol] <=> Leukotriene_E4 [cytosol] + HCO3 [outside the cell] + Glutathione [outside the cell]. Leukotriene_E4@ext + HCO3_@cyto + Glutathione@cyto <=> Leukotriene_E4@cyto + HCO3_@ext + Glutathione@ext, no gene assigned.
- Leukotriene_F4 [outside the cell] + HCO3 [cytosol] + Glutathione [cytosol] <=> Leukotriene_F4 [cytosol] + HCO3 [outside the cell] + Glutathione [outside the cell]. Leukotriene_F4@ext + HCO3_@cyto + Glutathione@cyto <=> Leukotriene_F4@cyto + HCO3_@ext + Glutathione@ext, no gene assigned.
- 3,3',5' Triiodo L thyronine [outside the cell] + HCO3 [cytosol] + Glutathione [cytosol] <=> 3,3',5' Triiodo L thyronine [cytosol] + HCO3 [outside the cell] + Glutathione [outside the cell]. 3,3',5'_Triiodo_L_thyronine@ext + HCO3_@cyto + Glutathione@cyto <=> 3,3',5'_Triiodo_L_thyronine@cyto + HCO3_@ext + Glutathione@ext, no gene assigned.
- Bilirubin_glucuronoside [outside the cell] + HCO3 [cytosol] + Glutathione [cytosol] <=> Bilirubin_glucuronoside [cytosol] + HCO3 [outside the cell] + Glutathione [outside the cell]. Bilirubin_glucuronoside@ext + HCO3_@cyto + Glutathione@cyto <=> Bilirubin_glucuronoside@cyto + HCO3_@ext + Glutathione@ext, no gene assigned.
- 3alpha Hydroxy 5beta cholanate [outside the cell] + HCO3 [cytosol] + Glutathione [cytosol] <=> 3alpha Hydroxy 5beta cholanate [cytosol] + HCO3 [outside the cell] + Glutathione [outside the cell]. 3alpha_Hydroxy_5beta_cholanate@ext + HCO3_@cyto + Glutathione@cyto <=> 3alpha_Hydroxy_5beta_cholanate@cyto + HCO3_@ext + Glutathione@ext, no gene assigned.
- Taurolithocholate [outside the cell] + HCO3 [cytosol] + Glutathione [cytosol] <=> Taurolithocholate [cytosol] + HCO3 [outside the cell] + Glutathione [outside the cell]. Taurolithocholate@ext + HCO3_@cyto + Glutathione@cyto <=> Taurolithocholate@cyto + HCO3_@ext + Glutathione@ext, no gene assigned.
- Glycolithocholate [outside the cell] + HCO3 [cytosol] + Glutathione [cytosol] <=> Glycolithocholate [cytosol] + HCO3 [outside the cell] + Glutathione [outside the cell]. Glycolithocholate@ext + HCO3_@cyto + Glutathione@cyto <=> Glycolithocholate@cyto + HCO3_@ext + Glutathione@ext, no gene assigned.
- ursodeoxycholate [outside the cell] + HCO3 [cytosol] + Glutathione [cytosol] <=> ursodeoxycholate [cytosol] + HCO3 [outside the cell] + Glutathione [outside the cell]. ursodeoxycholate@ext + HCO3_@cyto + Glutathione@cyto <=> ursodeoxycholate@cyto + HCO3_@ext + Glutathione@ext, no gene assigned.
- tauroursodeoxycholate [outside the cell] + HCO3 [cytosol] + Glutathione [cytosol] <=> tauroursodeoxycholate [cytosol] + HCO3 [outside the cell] + Glutathione [outside the cell]. tauroursodeoxycholate@ext + HCO3_@cyto + Glutathione@cyto <=> tauroursodeoxycholate@cyto + HCO3_@ext + Glutathione@ext, no gene assigned.
- glycoursodeoxycholate [outside the cell] + HCO3 [cytosol] + Glutathione [cytosol] <=> glycoursodeoxycholate [cytosol] + HCO3 [outside the cell] + Glutathione [outside the cell]. glycoursodeoxycholate@ext + HCO3_@cyto + Glutathione@cyto <=> glycoursodeoxycholate@cyto + HCO3_@ext + Glutathione@ext, no gene assigned.
- Sulfoglycolithocholate [outside the cell] + HCO3 [cytosol] + Glutathione [cytosol] <=> Sulfoglycolithocholate [cytosol] + HCO3 [outside the cell] + Glutathione [outside the cell]. Sulfoglycolithocholate@ext + HCO3_@cyto + Glutathione@cyto <=> Sulfoglycolithocholate@cyto + HCO3_@ext + Glutathione@ext, no gene assigned.
- Taurolithocholate_sulfate [outside the cell] + HCO3 [cytosol] + Glutathione [cytosol] <=> Taurolithocholate_sulfate [cytosol] + HCO3 [outside the cell] + Glutathione [outside the cell]. Taurolithocholate_sulfate@ext + HCO3_@cyto + Glutathione@cyto <=> Taurolithocholate_sulfate@cyto + HCO3_@ext + Glutathione@ext, no gene assigned.
- 13E 15S 15 Hydroxy 9 oxoprosta 10,13 dienoate [outside the cell] + HCO3 [cytosol] + Glutathione [cytosol] <=> 13E 15S 15 Hydroxy 9 oxoprosta 10,13 dienoate [cytosol] + HCO3 [outside the cell] + Glutathione [outside the cell]. _13E___15S__15_Hydroxy_9_oxoprosta_10,13_dienoate@ext + HCO3_@cyto + Glutathione@cyto <=> _13E___15S__15_Hydroxy_9_oxoprosta_10,13_dienoate@cyto + HCO3_@ext + Glutathione@ext, no gene assigned.
- Prostaglandin_A2 [outside the cell] + HCO3 [cytosol] + Glutathione [cytosol] <=> Prostaglandin_A2 [cytosol] + HCO3 [outside the cell] + Glutathione [outside the cell]. Prostaglandin_A2@ext + HCO3_@cyto + Glutathione@cyto <=> Prostaglandin_A2@cyto + HCO3_@ext + Glutathione@ext, no gene assigned.
- Prostaglandin_B1 [outside the cell] + HCO3 [cytosol] + Glutathione [cytosol] <=> Prostaglandin_B1 [cytosol] + HCO3 [outside the cell] + Glutathione [outside the cell]. Prostaglandin_B1@ext + HCO3_@cyto + Glutathione@cyto <=> Prostaglandin_B1@cyto + HCO3_@ext + Glutathione@ext, no gene assigned.
- Prostaglandin_B2 [outside the cell] + HCO3 [cytosol] + Glutathione [cytosol] <=> Prostaglandin_B2 [cytosol] + HCO3 [outside the cell] + Glutathione [outside the cell]. Prostaglandin_B2@ext + HCO3_@cyto + Glutathione@cyto <=> Prostaglandin_B2@cyto + HCO3_@ext + Glutathione@ext, no gene assigned.
- 13E 15S 15 Hydroxy 9 oxoprosta 11,13 dienoate [outside the cell] + HCO3 [cytosol] + Glutathione [cytosol] <=> 13E 15S 15 Hydroxy 9 oxoprosta 11,13 dienoate [cytosol] + HCO3 [outside the cell] + Glutathione [outside the cell]. _13E___15S__15_Hydroxy_9_oxoprosta_11,13_dienoate@ext + HCO3_@cyto + Glutathione@cyto <=> _13E___15S__15_Hydroxy_9_oxoprosta_11,13_dienoate@cyto + HCO3_@ext + Glutathione@ext, no gene assigned.
- Prostaglandin_C2 [outside the cell] + HCO3 [cytosol] + Glutathione [cytosol] <=> Prostaglandin_C2 [cytosol] + HCO3 [outside the cell] + Glutathione [outside the cell]. Prostaglandin_C2@ext + HCO3_@cyto + Glutathione@cyto <=> Prostaglandin_C2@cyto + HCO3_@ext + Glutathione@ext, no gene assigned.
- Prostaglandin_D1 [outside the cell] + HCO3 [cytosol] + Glutathione [cytosol] <=> Prostaglandin_D1 [cytosol] + HCO3 [outside the cell] + Glutathione [outside the cell]. Prostaglandin_D1@ext + HCO3_@cyto + Glutathione@cyto <=> Prostaglandin_D1@cyto + HCO3_@ext + Glutathione@ext, no gene assigned.
- 5Z,13E 15S 9alpha,15 Dihydroxy 11 oxoprosta 5,13 dienoate [outside the cell] + HCO3 [cytosol] + Glutathione [cytosol] <=> 5Z,13E 15S 9alpha,15 Dihydroxy 11 oxoprosta 5,13 dienoate [cytosol] + HCO3 [outside the cell] + Glutathione [outside the cell]. _5Z,13E___15S__9alpha,15_Dihydroxy_11_oxoprosta_5,13_dienoate@ext + HCO3_@cyto + Glutathione@cyto <=> _5Z,13E___15S__9alpha,15_Dihydroxy_11_oxoprosta_5,13_dienoate@cyto + HCO3_@ext + Glutathione@ext, no gene assigned.
- Prostaglandin_D3 [outside the cell] + HCO3 [cytosol] + Glutathione [cytosol] <=> Prostaglandin_D3 [cytosol] + HCO3 [outside the cell] + Glutathione [outside the cell]. Prostaglandin_D3@ext + HCO3_@cyto + Glutathione@cyto <=> Prostaglandin_D3@cyto + HCO3_@ext + Glutathione@ext, no gene assigned.
- Alprostadil [outside the cell] + HCO3 [cytosol] + Glutathione [cytosol] <=> Alprostadil [cytosol] + HCO3 [outside the cell] + Glutathione [outside the cell]. Alprostadil@ext + HCO3_@cyto + Glutathione@cyto <=> Alprostadil@cyto + HCO3_@ext + Glutathione@ext, no gene assigned.
- Prostaglandin_E2 [outside the cell] + HCO3 [cytosol] + Glutathione [cytosol] <=> Prostaglandin_E2 [cytosol] + HCO3 [outside the cell] + Glutathione [outside the cell]. Prostaglandin_E2@ext + HCO3_@cyto + Glutathione@cyto <=> Prostaglandin_E2@cyto + HCO3_@ext + Glutathione@ext, no gene assigned.
- Prostaglandin_E3 [outside the cell] + HCO3 [cytosol] + Glutathione [cytosol] <=> Prostaglandin_E3 [cytosol] + HCO3 [outside the cell] + Glutathione [outside the cell]. Prostaglandin_E3@ext + HCO3_@cyto + Glutathione@cyto <=> Prostaglandin_E3@cyto + HCO3_@ext + Glutathione@ext, no gene assigned.
- Prostaglandin_F1alpha [outside the cell] + HCO3 [cytosol] + Glutathione [cytosol] <=> Prostaglandin_F1alpha [cytosol] + HCO3 [outside the cell] + Glutathione [outside the cell]. Prostaglandin_F1alpha@ext + HCO3_@cyto + Glutathione@cyto <=> Prostaglandin_F1alpha@cyto + HCO3_@ext + Glutathione@ext, no gene assigned.
- Prostaglandin_F2alpha [outside the cell] + HCO3 [cytosol] + Glutathione [cytosol] <=> Prostaglandin_F2alpha [cytosol] + HCO3 [outside the cell] + Glutathione [outside the cell]. Prostaglandin_F2alpha@ext + HCO3_@cyto + Glutathione@cyto <=> Prostaglandin_F2alpha@cyto + HCO3_@ext + Glutathione@ext, no gene assigned.
- Prostaglandin_F2beta [outside the cell] + HCO3 [cytosol] + Glutathione [cytosol] <=> Prostaglandin_F2beta [cytosol] + HCO3 [outside the cell] + Glutathione [outside the cell]. Prostaglandin_F2beta@ext + HCO3_@cyto + Glutathione@cyto <=> Prostaglandin_F2beta@cyto + HCO3_@ext + Glutathione@ext, no gene assigned.
- Prostaglandin_G2 [outside the cell] + HCO3 [cytosol] + Glutathione [cytosol] <=> Prostaglandin_G2 [cytosol] + HCO3 [outside the cell] + Glutathione [outside the cell]. Prostaglandin_G2@ext + HCO3_@cyto + Glutathione@cyto <=> Prostaglandin_G2@cyto + HCO3_@ext + Glutathione@ext, no gene assigned.
- Prostaglandin_H2 [outside the cell] + HCO3 [cytosol] + Glutathione [cytosol] <=> Prostaglandin_H2 [cytosol] + HCO3 [outside the cell] + Glutathione [outside the cell]. Prostaglandin_H2@ext + HCO3_@cyto + Glutathione@cyto <=> Prostaglandin_H2@cyto + HCO3_@ext + Glutathione@ext, no gene assigned.
- Prostaglandin_I2 [outside the cell] + HCO3 [cytosol] + Glutathione [cytosol] <=> Prostaglandin_I2 [cytosol] + HCO3 [outside the cell] + Glutathione [outside the cell]. Prostaglandin_I2@ext + HCO3_@cyto + Glutathione@cyto <=> Prostaglandin_I2@cyto + HCO3_@ext + Glutathione@ext, no gene assigned.
- Cholecystokinin_8 [outside the cell] + HCO3 [cytosol] + Glutathione [cytosol] <=> Cholecystokinin_8 [cytosol] + HCO3 [outside the cell] + Glutathione [outside the cell]. Cholecystokinin_8@ext + HCO3_@cyto + Glutathione@cyto <=> Cholecystokinin_8@cyto + HCO3_@ext + Glutathione@ext, no gene assigned.
- Sulfate [outside the cell] + 2 HCO3 [cytosol] <=> Sulfate [cytosol] + 2 HCO3 [outside the cell]. Sulfate@B + 2 HCO3_@A <=> Sulfate@A + 2 HCO3_@B, no gene assigned.
- Succinate [cytosol] + Sulfate [mitochondrium] <=> Succinate [mitochondrium] + Sulfate [cytosol]. Succinate@A + Sulfate@B <=> Succinate@B + Sulfate@A, no gene assigned.
- Succinate [cytosol] + Orthophosphate [mitochondrium] <=> Succinate [mitochondrium] + Orthophosphate [cytosol]. Succinate@cyto + Orthophosphate@mitoMx <=> Succinate@mitoMx + Orthophosphate@cyto, no gene assigned.
- Succinate [cytosol] + 2_Oxoglutarate [mitochondrium] <=> Succinate [mitochondrium] + 2_Oxoglutarate [cytosol]. Succinate@A + 2_Oxoglutarate@B <=> Succinate@B + 2_Oxoglutarate@A, no gene assigned.
- 2_Oxoglutarate [cytosol] + Orthophosphate [mitochondrium] <=> 2_Oxoglutarate [mitochondrium] + Orthophosphate [cytosol]. 2_Oxoglutarate@cyto + Orthophosphate@mitoMx <=> 2_Oxoglutarate@mitoMx + Orthophosphate@cyto, no gene assigned.
- 2_Oxoglutarate [cytosol] + Succinate [mitochondrium] <=> 2_Oxoglutarate [mitochondrium] + Succinate [cytosol]. 2_Oxoglutarate@A + Succinate@B <=> 2_Oxoglutarate@B + Succinate@A, no gene assigned.
- Glutathione [cytosol] + 2_Oxoglutarate [mitochondrium] <=> Glutathione [mitochondrium] + 2_Oxoglutarate [cytosol]. Glutathione@cyto + 2_Oxoglutarate@mitoMx <=> Glutathione@mitoMx + 2_Oxoglutarate@cyto, no gene assigned.
- Pyruvate [outside the cell] + 2_Oxoglutarate [cytosol] <=> Pyruvate [cytosol] + 2_Oxoglutarate [outside the cell]. Pyruvate@ext + 2_Oxoglutarate@cyto <=> Pyruvate@cyto + 2_Oxoglutarate@ext, no gene assigned.
- 2_Oxoglutarate [outside the cell] + Pyruvate [cytosol] <=> 2_Oxoglutarate [cytosol] + Pyruvate [outside the cell]. 2_Oxoglutarate@ext + Pyruvate@cyto <=> 2_Oxoglutarate@cyto + Pyruvate@ext, no gene assigned.
- Acetate [outside the cell] + Pyruvate [cytosol] <=> Acetate [cytosol] + Pyruvate [outside the cell]. Acetate@ext + Pyruvate@cyto <=> Acetate@cyto + Pyruvate@ext, no gene assigned.
- Pyruvate [outside the cell] + Acetate [cytosol] <=> Pyruvate [cytosol] + Acetate [outside the cell]. Pyruvate@ext + Acetate@cyto <=> Pyruvate@cyto + Acetate@ext, no gene assigned.
- Pyruvate [outside the cell] + Formate [cytosol] <=> Pyruvate [cytosol] + Formate [outside the cell]. Pyruvate@ext + Formate@cyto <=> Pyruvate@cyto + Formate@ext, no gene assigned.
- Formate [outside the cell] + Pyruvate [cytosol] <=> Formate [cytosol] + Pyruvate [outside the cell]. Formate@ext + Pyruvate@cyto <=> Formate@cyto + Pyruvate@ext, no gene assigned.
- H+_PG [outside the cell] + Pyruvate [outside the cell] <=> H+_PG [cytosol] + Pyruvate [cytosol]. H+_PG_@ext + Pyruvate@ext <=> H+_PG_@cyto + Pyruvate@cyto, no gene assigned.
- Pyruvate [cytosol] + H+_PG [cytosol] <=> Pyruvate [mitochondrium] + H+_PG [mitochondrium]. Pyruvate@A + H+_PG_@A <=> Pyruvate@B + H+_PG_@B, no gene assigned.
- Oxygen [mitochondrium] + 4 H+_PG [mitochondrium] + 4 Ferrocytochrome_c [mitochondrium] => 4 Ferricytochrome_c [mitochondrium] + 2 H2O [mitochondrium] + 4 H+_PG [cytosol]. Ferrocytochrome c:oxygen oxidoreductase, no gene assigned.
- ATP [cytosol] + 2 Calcium [cytosol] + H2O [cytosol] + H+_PG [cytosol] => ADP [cytosol] + 2 Calcium [outside the cell] + Orthophosphate [cytosol] + H+_PG [outside the cell]. ATP@A + 2 Calcium@A + H2O@A + H+_PG_@A __> ADP@A + 2 Calcium@B + Orthophosphate@A + H+_PG_@B, no gene assigned.
- 3 Sodium [outside the cell] + Calcium [cytosol] <=> 3 Sodium [cytosol] + Calcium [outside the cell]. 3 Sodium@ext + Calcium@cyto <=> 3 Sodium@cyto + Calcium@ext, no gene assigned.
- L_Glutamate [outside the cell] + 3 Sodium [outside the cell] + H+_PG [outside the cell] + Potassium [cytosol] <=> L_Glutamate [cytosol] + 3 Sodium [cytosol] + H+_PG [cytosol] + Potassium [outside the cell]. L_Glutamate@A + 3 Sodium@A + H+_PG_@A + Potassium@B <=> L_Glutamate@B + 3 Sodium@B + H+_PG_@B + Potassium@A, no gene assigned.
- L_Glutamate [cytosol] + H+_PG [cytosol] + L_Aspartate [mitochondrium] => L_Glutamate [mitochondrium] + H+_PG [mitochondrium] + L_Aspartate [cytosol]. L_Glutamate@A + H+_PG_@A + L_Aspartate@B __> L_Glutamate@B + H+_PG_@B + L_Aspartate@A, no gene assigned.
- L_Glutamate [mitochondrium] + H+_PG [mitochondrium] + L_Aspartate [cytosol] <=> L_Glutamate [cytosol] + H+_PG [cytosol] + L_Aspartate [mitochondrium]. L_Glutamate@mitoMx + H+_PG_@mitoMx + L_Aspartate@cyto <=> L_Glutamate@cyto + H+_PG_@cyto + L_Aspartate@mitoMx, no gene assigned.
- L_Glutamate [cytosol] + H+_PG [cytosol] <=> L_Glutamate [mitochondrium] + H+_PG [mitochondrium]. L_Glutamate@cyto + H+_PG_@cyto <=> L_Glutamate@mitoMx + H+_PG_@mitoMx, no gene assigned.
- L_Proline [cytosol] + L_Glutamate [mitochondrium] <=> L_Proline [mitochondrium] + L_Glutamate [cytosol]. L_Proline@A + L_Glutamate@B <=> L_Proline@B + L_Glutamate@A, no gene assigned.
- L_Cystine [outside the cell] + L_Glutamate [cytosol] <=> L_Cystine [cytosol] + L_Glutamate [outside the cell]. L_Cystine@ext + L_Glutamate@cyto <=> L_Cystine@cyto + L_Glutamate@ext, no gene assigned.
- L_Glutamate [cytosol] + Sodium [cytosol] <=> L_Glutamate [outside the cell] + Sodium [outside the cell]. L_Glutamate@A + Sodium@A <=> L_Glutamate@B + Sodium@B, no gene assigned.
- L_Glutamate [cytosol] + HO [mitochondrium] <=> L_Glutamate [mitochondrium] + HO [cytosol]. L_Glutamate@cyto + HO_@mitoMx <=> L_Glutamate@mitoMx + HO_@cyto, no gene assigned.
- HO [mitochondrium] + Orthophosphate [cytosol] <=> HO [cytosol] + Orthophosphate [mitochondrium]. HO_@B + Orthophosphate@A <=> HO_@A + Orthophosphate@B, no gene assigned.
- HO [cytosol] + 5_Methyltetrahydrofolate [outside the cell] <=> HO [outside the cell] + 5_Methyltetrahydrofolate [cytosol]. HO_@cyto + 5_Methyltetrahydrofolate@ext <=> HO_@ext + 5_Methyltetrahydrofolate@cyto, no gene assigned.
- L_Proline [mitochondrium] + H+_PG [cytosol] => L_Proline [cytosol] + H+_PG [mitochondrium]. L_Proline@A + H+_PG_@B __> L_Proline@B + H+_PG_@A, no gene assigned.
- Citrate [mitochondrium] + H+_PG [mitochondrium] + 2_Oxoglutarate [cytosol] <=> Citrate [cytosol] + H+_PG [cytosol] + 2_Oxoglutarate [mitochondrium]. Citrate@mitoMx + H+_PG_@mitoMx + 2_Oxoglutarate@cyto <=> Citrate@cyto + H+_PG_@cyto + 2_Oxoglutarate@mitoMx, no gene assigned.
- Isocitrate [mitochondrium] + H+_PG [mitochondrium] + 2_Oxoglutarate [cytosol] <=> Isocitrate [cytosol] + H+_PG [cytosol] + 2_Oxoglutarate [mitochondrium]. Isocitrate@mitoMx + H+_PG_@mitoMx + 2_Oxoglutarate@cyto <=> Isocitrate@cyto + H+_PG_@cyto + 2_Oxoglutarate@mitoMx, no gene assigned.
- cis_Aconitate [mitochondrium] + H+_PG [mitochondrium] + 2_Oxoglutarate [cytosol] <=> cis_Aconitate [cytosol] + H+_PG [cytosol] + 2_Oxoglutarate [mitochondrium]. cis_Aconitate@mitoMx + H+_PG_@mitoMx + 2_Oxoglutarate@cyto <=> cis_Aconitate@cyto + H+_PG_@cyto + 2_Oxoglutarate@mitoMx, no gene assigned.
- 2_Oxoglutarate [cytosol] + S Malate [mitochondrium] <=> 2_Oxoglutarate [mitochondrium] + S Malate [cytosol]. 2_Oxoglutarate@A + _S__Malate@B <=> 2_Oxoglutarate@B + _S__Malate@A, no gene assigned.
- 2_Oxoglutarate [mitochondrium] + S Malate [cytosol] <=> 2_Oxoglutarate [cytosol] + S Malate [mitochondrium]. 2_Oxoglutarate@B + _S__Malate@A <=> 2_Oxoglutarate@A + _S__Malate@B, no gene assigned.
- Acetate [outside the cell] + 2_Oxoglutarate [cytosol] <=> Acetate [cytosol] + 2_Oxoglutarate [outside the cell]. Acetate@ext + 2_Oxoglutarate@cyto <=> Acetate@cyto + 2_Oxoglutarate@ext, no gene assigned.
- 2_Oxoglutarate [outside the cell] + Acetate [cytosol] <=> 2_Oxoglutarate [cytosol] + Acetate [outside the cell]. 2_Oxoglutarate@ext + Acetate@cyto <=> 2_Oxoglutarate@cyto + Acetate@ext, no gene assigned.
- 2_Oxoglutarate [outside the cell] + Formate [cytosol] <=> 2_Oxoglutarate [cytosol] + Formate [outside the cell]. 2_Oxoglutarate@ext + Formate@cyto <=> 2_Oxoglutarate@cyto + Formate@ext, no gene assigned.
- Formate [outside the cell] + 2_Oxoglutarate [cytosol] <=> Formate [cytosol] + 2_Oxoglutarate [outside the cell]. Formate@ext + 2_Oxoglutarate@cyto <=> Formate@cyto + 2_Oxoglutarate@ext, no gene assigned.
- 2_Oxoglutarate [outside the cell] + Propanoate [cytosol] <=> 2_Oxoglutarate [cytosol] + Propanoate [outside the cell]. 2_Oxoglutarate@ext + Propanoate@cyto <=> 2_Oxoglutarate@cyto + Propanoate@ext, no gene assigned.
- 2_Oxoglutarate [cytosol] + S Malate [mitochondrium] <=> 2_Oxoglutarate [mitochondrium] + S Malate [cytosol]. 2_Oxoglutarate@cyto + _S__Malate@mitoMx <=> 2_Oxoglutarate@mitoMx + _S__Malate@cyto, no gene assigned.
- Citrate [mitochondrium] + 2_Oxoglutarate [cytosol] <=> Citrate [cytosol] + 2_Oxoglutarate [mitochondrium]. Citrate@mitoMx + 2_Oxoglutarate@cyto <=> Citrate@cyto + 2_Oxoglutarate@mitoMx, no gene assigned.
- 2_Oxoglutarate [cytosol] + Isocitrate [mitochondrium] <=> 2_Oxoglutarate [mitochondrium] + Isocitrate [cytosol]. 2_Oxoglutarate@A + Isocitrate@B <=> 2_Oxoglutarate@B + Isocitrate@A, no gene assigned.
- 2_Oxoadipate [cytosol] + 2_Oxoglutarate [mitochondrium] <=> 2_Oxoadipate [mitochondrium] + 2_Oxoglutarate [cytosol]. 2_Oxoadipate@cyto + 2_Oxoglutarate@mitoMx <=> 2_Oxoadipate@mitoMx + 2_Oxoglutarate@cyto, no gene assigned.
- 2_Oxoglutarate [peroxysome] + S Malate [cytosol] <=> 2_Oxoglutarate [cytosol] + S Malate [peroxysome]. 2_Oxoglutarate@B + _S__Malate@A <=> 2_Oxoglutarate@A + _S__Malate@B, no gene assigned.
- Propanoate [outside the cell] + 2_Oxoglutarate [cytosol] <=> Propanoate [cytosol] + 2_Oxoglutarate [outside the cell]. Propanoate@ext + 2_Oxoglutarate@cyto <=> Propanoate@cyto + 2_Oxoglutarate@ext, no gene assigned.
- Acetoacetate [outside the cell] + 2_Oxoglutarate [cytosol] <=> Acetoacetate [cytosol] + 2_Oxoglutarate [outside the cell]. Acetoacetate@ext + 2_Oxoglutarate@cyto <=> Acetoacetate@cyto + 2_Oxoglutarate@ext, no gene assigned.
- 2_Oxoglutarate [outside the cell] + Acetoacetate [cytosol] <=> 2_Oxoglutarate [cytosol] + Acetoacetate [outside the cell]. 2_Oxoglutarate@ext + Acetoacetate@cyto <=> 2_Oxoglutarate@cyto + Acetoacetate@ext, no gene assigned.
- S Lactate [outside the cell] + 2_Oxoglutarate [cytosol] <=> S Lactate [cytosol] + 2_Oxoglutarate [outside the cell]. _S__Lactate@ext + 2_Oxoglutarate@cyto <=> _S__Lactate@cyto + 2_Oxoglutarate@ext, no gene assigned.
- 2_Oxoglutarate [outside the cell] + S Lactate [cytosol] <=> 2_Oxoglutarate [cytosol] + S Lactate [outside the cell]. 2_Oxoglutarate@ext + _S__Lactate@cyto <=> 2_Oxoglutarate@cyto + _S__Lactate@ext, no gene assigned.
- 2_Oxoglutarate [outside the cell] + Butanoic_acid [cytosol] <=> 2_Oxoglutarate [cytosol] + Butanoic_acid [outside the cell]. 2_Oxoglutarate@ext + Butanoic_acid@cyto <=> 2_Oxoglutarate@cyto + Butanoic_acid@ext, no gene assigned.
- Butanoic_acid [outside the cell] + 2_Oxoglutarate [cytosol] <=> Butanoic_acid [cytosol] + 2_Oxoglutarate [outside the cell]. Butanoic_acid@ext + 2_Oxoglutarate@cyto <=> Butanoic_acid@cyto + 2_Oxoglutarate@ext, no gene assigned.
- 2_Oxoglutarate [outside the cell] + Retinoate [cytosol] <=> 2_Oxoglutarate [cytosol] + Retinoate [outside the cell]. 2_Oxoglutarate@ext + Retinoate@cyto <=> 2_Oxoglutarate@cyto + Retinoate@ext, no gene assigned.
- 2_Oxoglutarate [cytosol] + Isocitrate [peroxysome] <=> 2_Oxoglutarate [peroxysome] + Isocitrate [cytosol]. 2_Oxoglutarate@A + Isocitrate@B <=> 2_Oxoglutarate@B + Isocitrate@A, no gene assigned.
- Isocitrate [mitochondrium] + H+_PG [mitochondrium] + Succinate [cytosol] <=> Isocitrate [cytosol] + H+_PG [cytosol] + Succinate [mitochondrium]. Isocitrate@mitoMx + H+_PG_@mitoMx + Succinate@cyto <=> Isocitrate@cyto + H+_PG_@cyto + Succinate@mitoMx, no gene assigned.
- Citrate [mitochondrium] + H+_PG [mitochondrium] + Succinate [cytosol] <=> Citrate [cytosol] + H+_PG [cytosol] + Succinate [mitochondrium]. Citrate@mitoMx + H+_PG_@mitoMx + Succinate@cyto <=> Citrate@cyto + H+_PG_@cyto + Succinate@mitoMx, no gene assigned.
- cis_Aconitate [mitochondrium] + H+_PG [mitochondrium] + Succinate [cytosol] <=> cis_Aconitate [cytosol] + H+_PG [cytosol] + Succinate [mitochondrium]. cis_Aconitate@mitoMx + H+_PG_@mitoMx + Succinate@cyto <=> cis_Aconitate@cyto + H+_PG_@cyto + Succinate@mitoMx, no gene assigned.
- Succinate [cytosol] + Sulfite [mitochondrium] <=> Succinate [mitochondrium] + Sulfite [cytosol]. Succinate@A + Sulfite@B <=> Succinate@B + Sulfite@A, no gene assigned.
- Fumarate [cytosol] + Succinate [mitochondrium] <=> Fumarate [mitochondrium] + Succinate [cytosol]. Fumarate@A + Succinate@B <=> Fumarate@B + Succinate@A, no gene assigned.
- Citrate [cytosol] + Succinate [mitochondrium] <=> Citrate [mitochondrium] + Succinate [cytosol]. Citrate@A + Succinate@B <=> Citrate@B + Succinate@A, no gene assigned.
- Citrate [mitochondrium] + Succinate [cytosol] <=> Citrate [cytosol] + Succinate [mitochondrium]. Citrate@mitoMx + Succinate@cyto <=> Citrate@cyto + Succinate@mitoMx, no gene assigned.
- Isocitrate [mitochondrium] + Succinate [cytosol] <=> Isocitrate [cytosol] + Succinate [mitochondrium]. Isocitrate@mitoMx + Succinate@cyto <=> Isocitrate@cyto + Succinate@mitoMx, no gene assigned.
- cis_Aconitate [mitochondrium] + Succinate [cytosol] <=> cis_Aconitate [cytosol] + Succinate [mitochondrium]. cis_Aconitate@mitoMx + Succinate@cyto <=> cis_Aconitate@cyto + Succinate@mitoMx, no gene assigned.
- cis_Aconitate [mitochondrium] + 2_Oxoglutarate [cytosol] <=> cis_Aconitate [cytosol] + 2_Oxoglutarate [mitochondrium]. cis_Aconitate@mitoMx + 2_Oxoglutarate@cyto <=> cis_Aconitate@cyto + 2_Oxoglutarate@mitoMx, no gene assigned.
- cis_Aconitate [mitochondrium] + Phosphoenolpyruvate [cytosol] <=> cis_Aconitate [cytosol] + Phosphoenolpyruvate [mitochondrium]. cis_Aconitate@mitoMx + Phosphoenolpyruvate@cyto <=> cis_Aconitate@cyto + Phosphoenolpyruvate@mitoMx, no gene assigned.
- Citrate [mitochondrium] + Phosphoenolpyruvate [cytosol] <=> Citrate [cytosol] + Phosphoenolpyruvate [mitochondrium]. Citrate@mitoMx + Phosphoenolpyruvate@cyto <=> Citrate@cyto + Phosphoenolpyruvate@mitoMx, no gene assigned.
- Citrate [cytosol] + Phosphoenolpyruvate [mitochondrium] <=> Citrate [mitochondrium] + Phosphoenolpyruvate [cytosol]. Citrate@A + Phosphoenolpyruvate@B <=> Citrate@B + Phosphoenolpyruvate@A, no gene assigned.
- Isocitrate [mitochondrium] + Phosphoenolpyruvate [cytosol] <=> Isocitrate [cytosol] + Phosphoenolpyruvate [mitochondrium]. Isocitrate@mitoMx + Phosphoenolpyruvate@cyto <=> Isocitrate@cyto + Phosphoenolpyruvate@mitoMx, no gene assigned.
- Isocitrate [mitochondrium] + H+_PG [mitochondrium] + S Malate [cytosol] <=> Isocitrate [cytosol] + H+_PG [cytosol] + S Malate [mitochondrium]. Isocitrate@mitoMx + H+_PG_@mitoMx + _S__Malate@cyto <=> Isocitrate@cyto + H+_PG_@cyto + _S__Malate@mitoMx, no gene assigned.
- Ubiquinol [mitochondrium] + NAD+ [mitochondrium] + 4 H+_PG [cytosol] => Ubiquinone [mitochondrium] + NADH [mitochondrium] + 4 H+_PG [mitochondrium]. NADH:ubiquinone_oxidoreductase, no gene assigned.
- L_Lysine [cytosol] + L_Lysine [mitochondrium] + H+_PG [mitochondrium] <=> L_Lysine [mitochondrium] + L_Lysine [cytosol] + H+_PG [cytosol]. L_Lysine@cyto + L_Lysine@mitoMx + H+_PG_@mitoMx <=> L_Lysine@mitoMx + L_Lysine@cyto + H+_PG_@cyto, no gene assigned.
- L_Lysine [outside the cell] + Glycine [cytosol] <=> L_Lysine [cytosol] + Glycine [outside the cell]. L_Lysine@ext + Glycine@cyto <=> L_Lysine@cyto + Glycine@ext, no gene assigned.
- Glycine [outside the cell] <=> Glycine [cytosol]. Glycine@ext <=> Glycine@cyto, no gene assigned.
- Glycine [outside the cell] + Glycine [cytosol] + Sodium [outside the cell] <=> Glycine [cytosol] + Glycine [outside the cell] + Sodium [cytosol]. Glycine@ext + Glycine@cyto + Sodium@ext <=> Glycine@cyto + Glycine@ext + Sodium@cyto, no gene assigned.
- Glycine [outside the cell] + Sodium [outside the cell] <=> Glycine [cytosol] + Sodium [cytosol]. Glycine@ext + Sodium@ext <=> Glycine@cyto + Sodium@cyto, no gene assigned.
- Glycine [outside the cell] + L_Alanine [cytosol] <=> Glycine [cytosol] + L_Alanine [outside the cell]. Glycine@ext + L_Alanine@cyto <=> Glycine@cyto + L_Alanine@ext, no gene assigned.
- L_Alanine [outside the cell] + Glycine [cytosol] <=> L_Alanine [cytosol] + Glycine [outside the cell]. L_Alanine@ext + Glycine@cyto <=> L_Alanine@cyto + Glycine@ext, no gene assigned.
- Glycine [outside the cell] + L_Alanine [cytosol] <=> Glycine [cytosol] + L_Alanine [outside the cell]. Glycine@ext + L_Alanine@cyto <=> Glycine@cyto + L_Alanine@ext, no gene assigned.
- Glycine [outside the cell] + L_Alanine [cytosol] + Sodium [outside the cell] <=> Glycine [cytosol] + L_Alanine [outside the cell] + Sodium [cytosol]. Glycine@ext + L_Alanine@cyto + Sodium@ext <=> Glycine@cyto + L_Alanine@ext + Sodium@cyto, no gene assigned.
- L_Alanine [outside the cell] + Glycine [cytosol] + Sodium [outside the cell] <=> L_Alanine [cytosol] + Glycine [outside the cell] + Sodium [cytosol]. L_Alanine@ext + Glycine@cyto + Sodium@ext <=> L_Alanine@cyto + Glycine@ext + Sodium@cyto, no gene assigned.
- Glycine [outside the cell] + Sodium [outside the cell] + L_Lysine [cytosol] <=> Glycine [cytosol] + Sodium [cytosol] + L_Lysine [outside the cell]. Glycine@ext + Sodium@ext + L_Lysine@cyto <=> Glycine@cyto + Sodium@cyto + L_Lysine@ext, no gene assigned.
- L_Arginine [outside the cell] + Glycine [cytosol] <=> L_Arginine [cytosol] + Glycine [outside the cell]. L_Arginine@ext + Glycine@cyto <=> L_Arginine@cyto + Glycine@ext, no gene assigned.
- Glycine [outside the cell] + Sodium [outside the cell] + L_Arginine [cytosol] <=> Glycine [cytosol] + Sodium [cytosol] + L_Arginine [outside the cell]. Glycine@ext + Sodium@ext + L_Arginine@cyto <=> Glycine@cyto + Sodium@cyto + L_Arginine@ext, no gene assigned.
- Glycine [outside the cell] + L_Glutamine [cytosol] <=> Glycine [cytosol] + L_Glutamine [outside the cell]. Glycine@ext + L_Glutamine@cyto <=> Glycine@cyto + L_Glutamine@ext, no gene assigned.
- L_Glutamine [outside the cell] + Glycine [cytosol] <=> L_Glutamine [cytosol] + Glycine [outside the cell]. L_Glutamine@ext + Glycine@cyto <=> L_Glutamine@cyto + Glycine@ext, no gene assigned.
- Glycine [outside the cell] + L_Glutamine [cytosol] <=> Glycine [cytosol] + L_Glutamine [outside the cell]. Glycine@ext + L_Glutamine@cyto <=> Glycine@cyto + L_Glutamine@ext, no gene assigned.
- Glycine [outside the cell] + L_Glutamine [cytosol] + Sodium [outside the cell] <=> Glycine [cytosol] + L_Glutamine [outside the cell] + Sodium [cytosol]. Glycine@ext + L_Glutamine@cyto + Sodium@ext <=> Glycine@cyto + L_Glutamine@ext + Sodium@cyto, no gene assigned.
- L_Glutamine [outside the cell] + Glycine [cytosol] + Sodium [outside the cell] <=> L_Glutamine [cytosol] + Glycine [outside the cell] + Sodium [cytosol]. L_Glutamine@ext + Glycine@cyto + Sodium@ext <=> L_Glutamine@cyto + Glycine@ext + Sodium@cyto, no gene assigned.